Citrate cycle (TCA cycle) in Staphylococcus haemolyticus
Subsystem of 1283.980 (emmamglass/PATHGENN), a genome-scale metabolic model of Staphylococcus haemolyticus. It holds 12 reactions and 18 genes.
The model file names no subsystems; reactions are grouped by the subsystem or pathway that their identifiers have in BiGG, VMH, KEGG or MetaCyc, so a group may be only a fragment of its pathway.
Identifiers like gap:GAPWK_1458 are KEGG genes, often of other species, which seem to stand in for this genome's matching genes.

reaction | equation | compartment | EC | gene rule | PMID
Complex_II | Succinate + Q ⇌ Fumarate + QH2 | cytosol | 1.3.5.1 | gap:GAPWK_1458 or sha:SH1814 or crn:CAR_c23730 or tkr:C7K43_11015 or ccoh:SAMEA4530647_1322 or sha:SH1813 or sha:SH1812 or rox:BV494_22190 | -
Fumarate Hydratase | L-Malate ⇌ H2O + Fumarate | cytosol | 4.2.1.2 | sha:SH1111 or ccv:CCV52592_0433 | -
Succinate Thiokinase | ATP + CoA + Succinate ⇌ ADP + Phosphate + Succinyl-CoA | cytosol | 6.2.1.5 | sha:SH1667 or sha:SH1668 | -
2-oxoacid dehydrogenase family protein | Succinyl-CoA + Dihydrolipoamide-E ⇌ S-Succinyldihydrolipoamide-E + CoA | cytosol | 2.3.1.61 | sha:SH1493 | -
2-oxoglutarate dehydrogenase E1 component, putative / oxoglutarate decarboxylase, putative / alpha-ketoglutaric dehydrogenase, putative | 3-Carboxy-1-hydroxypropyl-ThPP + Enzyme N6-(lipoyl)lysine ⇌ S-Succinyldihydrolipoamide-E + TPP | cytosol | 1.2.4.2 | sha:SH1492 | -
2-Oxoglutarate Dehydrogenase E1 Component, Putative / Oxoglutarate Decarboxylase, Putative / Alpha-Ketoglutaric Dehydrogenase, Putative | 2-Oxoglutarate + TPP + H+ → 3-Carboxy-1-hydroxypropyl-ThPP + CO2 | cytosol | 1.2.4.2 | sha:SH1492 | -
Pyruvic Carboxylase | ATP + Pyruvate + H2CO3 → ADP + Phosphate + Oxaloacetate + H+ | cytosol | 6.4.1.1 | sha:SH1838 | -
Citrate Synthase | H2O + Acetyl-CoA + Oxaloacetate → Citrate + CoA + H+ | cytosol | 2.3.3.1, 2.3.3.16, 2.3.3.3 | sha:SH1230 | -
Aconitate Hydratase | Citrate ⇌ H2O + cis-Aconitate | cytosol | 4.2.1.3, 4.2.1.4 | sha:SH1558 | -
Aconitate Hydratase, Cytoplasmic, Putative / Citrate Hydro-Lyase/Aconitase, Putative | cis-Aconitate + H2O ⇌ Isocitrate | cytosol | 4.2.1.3 | sha:SH1558 | -
Isocitrate:Nadp+ Oxidoreductase | Isocitrate + NADP ⇌ NADPH + H+ + Oxalosuccinate | cytosol | 1.1.1.42 | sha:SH1231 | -
IDH (ambiguous) | Oxalosuccinate + H+ → CO2 + 2-Oxoglutarate | cytosol | 1.1.1.42, 4.1.1.- | sha:SH1231 | -

Genes: gap:GAPWK_1458, sha:SH1814, crn:CAR_c23730, tkr:C7K43_11015, ccoh:SAMEA4530647_1322, sha:SH1813, sha:SH1812, rox:BV494_22190, sha:SH1230, sha:SH1231, sha:SH1558, sha:SH1492, sha:SH1111, ccv:CCV52592_0433, sha:SH1667, sha:SH1668, sha:SH1838, sha:SH1493